One subsystem of metaCycRxns (SysBioChalmers/RAVEN), a genome-scale metabolic model of an organism or community that the file does not name: 3 reactions.

1. Deoxycytidine aminohydrolase, EC 3.5.4.5
   Deoxycytidine + H+ + H2O → NH3 + Deoxyuridine

2. deoxyuridine:orthophosphate 2-deoxy-D-ribosyltransferase, EC 2.4.2.3, 2.4.2.2
   Deoxyuridine + Phosphate ⇌ deoxyribose-1-phosphate + Uracil

3. Thymidine:orthophosphate deoxyribosyltransferase, EC 2.4.2.2, 2.4.2.4
   Phosphate + Thymidine ⇌ deoxyribose-1-phosphate + Thymine

Subsystem: pyrimidine deoxyribonucleosides degradation